One subsystem of EMBL GEMs Peptoniphilus obesi ph1, a genome-scale metabolic model of Peptoniphilus obesi ph1: 12 reactions and 7 genes.
The model file names no subsystems; reactions are grouped by the subsystem or pathway that their identifiers have in BiGG, VMH, KEGG or MetaCyc, so a group may be only a fragment of its pathway.

1. 4-aminobutyrate transaminase, EC 2.6.1.19
   4-Aminobutanoate + 2-Oxoglutarate -> L-Glutamate + Succinic semialdehyde  (cytosol)
   Genes: WP_019131939.1

2. Ornithine carbamoyltransferase, EC 2.1.3.3
   Carbamoyl phosphate + Ornithine <-> L-Citrulline + H+ + Phosphate  (cytosol)
   Genes: WP_019131639.1

3. Argininosuccinate synthase, EC 6.3.4.5
   L-Aspartate + ATP + L-Citrulline -> AMP + N(omega)-(L-Arginino)succinate + H+ + Diphosphate  (cytosol)
   Genes: WP_036737961.1

4. Argininosuccinate lyase, EC 4.3.2.1
   N(omega)-(L-Arginino)succinate <-> L-Arginine + Fumarate  (cytosol)
   Genes: WP_019132187.1

5. Arginine decarboxylase, EC 4.1.1.19
   L-Arginine + H+ -> Agmatine + CO2  (cytosol)
   Genes: WP_019132760.1

6. Ornithine Decarboxylase, EC 4.1.1.17
   H+ + Ornithine -> CO2 + Putrescine  (cytosol)
   Genes: WP_019132760.1

7. Putrescine Transaminase, EC 2.6.1.82
   2-Oxoglutarate + Putrescine -> 4-Aminobutanal + L-Glutamate  (cytosol)

8. Ornithine transaminase, EC 2.6.1.13
   2-Oxoglutarate + Ornithine -> L-Glutamate + L-Glutamate 5-semialdehyde  (cytosol)

9. L-glutamate 5-semialdehyde dehydratase (spontaneous)
   L-Glutamate 5-semialdehyde -> 1-Pyrroline-5-carboxylate + H+ + H2O  (cytosol)
   Genes: none (spontaneous)

10. 1-pyrroline-5-carboxylate dehydrogenase, EC 1.5.1.12
   1-Pyrroline-5-carboxylate + 2 H2O + NAD+ -> L-Glutamate + H+ + NADH  (cytosol)
   Genes: WP_019132277.1

11. Pyrroline-5-carboxylate reductase, EC 1.5.1.2
   1-Pyrroline-5-carboxylate + 2 H+ + NADPH -> NADP+ + L-Proline  (cytosol)
   Genes: WP_019132271.1

12. Pyrroline-5-carboxylate reductase(nadh), EC 1.5.99.8
   1-Pyrroline-5-carboxylate + 2 H+ + NADH -> NAD+ + L-Proline  (cytosol)
   Genes: WP_019132271.1

Genes: WP_019131939.1, WP_019132760.1, WP_019132187.1, WP_036737961.1, WP_019131639.1, WP_019132277.1, WP_019132271.1

Subsystem: Arginine and proline metabolism